Alternate Carbon, Levulinate Metabolism in an organism or community that the file does not name
Subsystem of SRR9220647.asm1 (Gibbons-Lab/2021_microbiome_course_data), a genome-scale metabolic model of an organism or community that the file does not name. It holds 7 reactions and 1 gene.
The model file names no subsystems; reactions are grouped by the subsystem or pathway that their identifiers have in BiGG, VMH, KEGG or MetaCyc, so a group may be only a fragment of its pathway.

1. Levulinate CoA ligase (LEVUACOAL)
   4 Oxopentanoate + ATP + Coenzyme A => 4 Oxopentanoyl CoA + AMP + Diphosphate  (cytosol)

2. 4 Oxopentanoyl CoA 4 dehydrogenase (NAD) (4OXPTCOADHx)
   4 Oxopentanoyl CoA + H+ + Nicotinamide adenine dinucleotide - reduced => 4 Hydroxypentanoyl CoA + Nicotinamide adenine dinucleotide  (cytosol)
   Genes: k141_156_8

3. 4 Hydroxypentanoyl CoA kinase (4HPTNCOAK)
   4 Hydroxypentanoyl CoA + ATP => 4 Phosphooxypentanoyl CoA + ADP + H+  (cytosol)

4. 4 (Phosphooxy pentanoyl CoA mutase (4POPCOAM)
   4 Phosphooxypentanoyl CoA => 3 Pentenoyl CoA + Phosphate  (cytosol)

5. 4 (Phosphooxy pentanoyl CoA mutase (4POPCOAM2)
   3 Pentenoyl CoA <=> 2 Pentenoyl CoA  (cytosol)

6. 4 (Phosphooxy pentanoyl CoA mutase (4POPCOAM3)
   2 Pentenoyl CoA + H2O => 3-Hydroxypentoyl-CoA  (cytosol)

7. 4 Oxopentanoyl CoA 4 dehydrogenase (NADP) (4OXPTCOADHy)
   4 Oxopentanoyl CoA + H+ + Nicotinamide adenine dinucleotide phosphate - reduced => 4 Hydroxypentanoyl CoA + Nicotinamide adenine dinucleotide phosphate  (cytosol)
   Genes: k141_156_8